Valine, leucine and isoleucine degradation - Escherichia coli O83:H1 NRG 857C (AIEC)
KEGG pathway eln00280
Organism: Escherichia coli O83:H1 NRG 857C (AIEC) (Prokaryotes > Bacteria > Enterobacteria > Escherichia)
Projected from a reference pathway through KEGG orthologs, so not all of it need apply to this organism.
Class: Metabolism > Amino acid metabolism

Reactions
L-Leucine <=> 4-Methyl-2-oxopentanoate. L-Leucine + 2-Oxoglutarate <=> 4-Methyl-2-oxopentanoate + L-Glutamate (R01090, EC 2.6.1.42). Catalysed by branched-chain amino acid aminotransferase: NRG857_18730.
Enzyme N6-(dihydrolipoyl)lysine => Enzyme N6-(lipoyl)lysine. Enzyme N6-(dihydrolipoyl)lysine + NAD+ <=> Enzyme N6-(lipoyl)lysine + NADH + H+ (R07618, EC 1.8.1.4). Catalysed by dihydrolipoyl dehydrogenase: NRG857_00605, NRG857_20265.
(R)-Methylmalonyl-CoA <=> Succinyl-CoA (R00833, EC 5.4.99.2). Catalysed by methylmalonyl-CoA mutase: NRG857_14315.
2-Methylbut-2-enoyl-CoA => (2S,3S)-3-Hydroxy-2-methylbutanoyl-CoA. (2S,3S)-3-Hydroxy-2-methylbutanoyl-CoA <=> 2-Methylbut-2-enoyl-CoA + H2O (R04204, EC 4.2.1.17). Catalysed by 3-hydroxyacyl-CoA dehydrogenase / enoyl-CoA hydratase / 3-hydroxybutyryl-CoA epimerase: fadJ (NRG857_11850); 3-hydroxyacyl-CoA dehydrogenase / enoyl-CoA hydratase / 3-hydroxybutyryl-CoA epimerase / enoyl-CoA isomerase: fadB (NRG857_19200).
(2S,3S)-3-Hydroxy-2-methylbutanoyl-CoA <=> 2-Methylacetoacetyl-CoA. (2S,3S)-3-Hydroxy-2-methylbutanoyl-CoA + NAD+ <=> 2-Methylacetoacetyl-CoA + NADH + H+ (R04203, EC 1.1.1.35). Catalysed by 3-hydroxyacyl-CoA dehydrogenase / enoyl-CoA hydratase / 3-hydroxybutyryl-CoA epimerase: fadJ; 3-hydroxyacyl-CoA dehydrogenase / enoyl-CoA hydratase / 3-hydroxybutyryl-CoA epimerase / enoyl-CoA isomerase: fadB.
2-Methylacetoacetyl-CoA => Propanoyl-CoA + Acetyl-CoA. Propanoyl-CoA + Acetyl-CoA <=> CoA + 2-Methylacetoacetyl-CoA (R00927, EC 2.3.1.16). Catalysed by acetyl-CoA acyltransferase: fadI (NRG857_11855), fadA (NRG857_19195).
Acetyl-CoA <=> Acetoacetyl-CoA. 2 Acetyl-CoA <=> CoA + Acetoacetyl-CoA (R00238, EC 2.3.1.16, 2.3.1.9). Catalysed by acetyl-CoA C-acetyltransferase: NRG857_11285, NRG857_14050; acetyl-CoA acyltransferase: fadI, fadA.
2-Methylprop-2-enoyl-CoA => (S)-3-Hydroxyisobutyryl-CoA. 2-Methylprop-2-enoyl-CoA + H2O <=> (S)-3-Hydroxyisobutyryl-CoA (R04224, EC 4.2.1.17). Catalysed by 3-hydroxyacyl-CoA dehydrogenase / enoyl-CoA hydratase / 3-hydroxybutyryl-CoA epimerase: fadJ; 3-hydroxyacyl-CoA dehydrogenase / enoyl-CoA hydratase / 3-hydroxybutyryl-CoA epimerase / enoyl-CoA isomerase: fadB.
3-Methylcrotonyl-CoA <=> 3-Hydroxyisovaleryl-CoA. 3-Hydroxyisovaleryl-CoA <=> 3-Methylcrotonyl-CoA + H2O (R04137, EC 4.2.1.17). Catalysed by 3-hydroxyacyl-CoA dehydrogenase / enoyl-CoA hydratase / 3-hydroxybutyryl-CoA epimerase: fadJ; 3-hydroxyacyl-CoA dehydrogenase / enoyl-CoA hydratase / 3-hydroxybutyryl-CoA epimerase / enoyl-CoA isomerase: fadB.
L-Valine <=> 3-Methyl-2-oxobutanoic acid. L-Valine + 2-Oxoglutarate <=> 3-Methyl-2-oxobutanoic acid + L-Glutamate (R01214, EC 2.6.1.42). Catalysed by branched-chain amino acid aminotransferase: NRG857_18730.
L-Isoleucine <=> (S)-3-Methyl-2-oxopentanoic acid. L-Isoleucine + 2-Oxoglutarate <=> (S)-3-Methyl-2-oxopentanoic acid + L-Glutamate (R02199, EC 2.6.1.42). Catalysed by branched-chain amino acid aminotransferase: NRG857_18730.
L-3-Aminoisobutanoate <=> (S)-Methylmalonate semialdehyde. L-3-Aminoisobutanoate + 2-Oxoglutarate <=> (S)-Methylmalonate semialdehyde + L-Glutamate (R04188, EC 2.6.1.22). Catalysed by 4-aminobutyrate aminotransferase / (S)-3-amino-2-methylpropionate transaminase / 5-aminovalerate transaminase: NRG857_13030.
